Cardiolipin Biosynthesis CL(20:5(5Z,8Z,11Z,14Z,17Z)/16:1(9Z)/18:2(9Z,12Z)/18:4(6Z,9Z,12Z,15Z)) (SMP0689310)

Organism: Rattus norvegicus
Category: Metabolite Pathway / Metabolic

Summary
Cardiolipin (CL) is an important component of the inner mitochondrial membrane where it constitutes about 20% of the total lipid composition. It is essential for the optimal function of numerous enzymes that are involved in mitochondrial energy metabolism (Wikipedia). Cardiolipin biosynthesis occurs mainly in the mitochondria, but there also exists an alternative synthesis route for CDP-diacylglycerol that takes place in the endoplasmic reticulum. This second route may supplement this pathway. All membrane-localized enzymes are coloured dark green in the image. First, dihydroxyacetone phosphate (or glycerone phosphate) from glycolysis is used by the cytosolic enzyme glycerol-3-phosphate dehydrogenase [NAD(+)] to synthesize sn-glycerol 3-phosphate. Second, the mitochondrial outer membrane enzyme glycerol-3-phosphate acyltransferase esterifies an acyl-group to the sn-1 position of sn-glycerol 3-phosphate to form 1-acyl-sn-glycerol 3-phosphate (lysophosphatidic acid or LPA). Third, the enzyme 1-acyl-sn-glycerol-3-phosphate acyltransferase converts LPA into phosphatidic acid (PA or 1,2-diacyl-sn-glycerol 3-phosphate) by esterifying an acyl-group to the sn-2 position of the glycerol backbone. PA is then transferred to the inner mitochondrial membrane to continue cardiolipin synthesis. Fourth, magnesium-dependent phosphatidate cytidylyltransferase catalyzes the conversion of PA into CDP-diacylglycerol. Fifth, CDP-diacylglycerol--glycerol-3-phosphate 3-phosphatidyltransferase synthesizes phosphatidylglycerophosphate (PGP). Sixth, phosphatidylglycerophosphatase and protein-tyrosine phosphatase dephosphorylates PGP to form phosphatidylglycerol (PG). Last, cardiolipin synthase catalyzes the synthesis of cardiolipin by transferring a phosphatidyl group from a second CDP-diacylglycerol to PG. It requires a divalent metal cation cofactor.

References
PMID 15057822, PMID 22673903, PMID 15489334, PMID 15632090